A KEGG organism pathway
Organism: Aeromonas sp. ASNIH5 (Prokaryotes > Bacteria > other Gammaproteobacteria > Aeromonas)
Derived from the reference map by orthology, which does not show that the pathway is active here.
Only part of this genome's gene assignments is listed here.

[Reactions]
- D-Glucose 1-phosphate => UDP-glucose. UTP + D-Glucose 1-phosphate <=> Diphosphate + UDP-glucose (R00289, EC 2.7.7.9). Catalysed by UTP--glucose-1-phosphate uridylyltransferase: galU (C2U30_10005).
- L-Ribulose 5-phosphate <=> D-Xylulose 5-phosphate (R05850, EC 5.1.3.4). Catalysed by L-ribulose-5-phosphate 4-epimerase: araD (C2U30_04515).

This pathway is Pentose and glucuronate interconversions - Aeromonas sp. ASNIH5.
KEGG pathway aes00040
Class: Metabolism > Carbohydrate metabolism
